Purine catabolism in Staphylococcus aureus subsp aureus CIG149
Subsystem of AGORA2 Staphylococcus aureus subsp aureus CIG149, a genome-scale metabolic model of Staphylococcus aureus subsp aureus CIG149, version 2.01. It holds 10 reactions and 9 genes.

1. 5aizc decarboxylase, EC 4.1.1.21
   5-amino-1-(5-phospho-D-ribosyl)imidazole-4-carboxylate + H+ => 5-amino-1-(5-phospho-D-ribosyl)imidazole + CO2  (cytosol)
   Genes: (DH47_RS12355 and DH47_RS12360) or DH47_RS12360 or DH47_RS12355

2. adenosine hydrolase, EC 3.2.2.8
   Adenosine + H2O => Adenine + D-ribose  (cytosol)
   Genes: DH47_RS08255

3. Purine-Nucleoside Phosphorylase (Deoxyadenosine), EC 2.4.2.1
   2-deoxyadenosine + phosphate <=> 2-Deoxy-D-ribose 1-phosphate + Adenine  (cytosol)
   Genes: DH47_RS18115 or DH47_RS07775

4. Purine-Nucleoside Phosphorylase (Deoxyguanosine), EC 2.4.2.1, 2.4.2.4
   Deoxyguanosine + phosphate <=> 2-Deoxy-D-ribose 1-phosphate + Guanine  (cytosol)
   Genes: DH47_RS18115 or DH47_RS07775

5. Purine-Nucleoside Phosphorylase (Deoxyinosine), EC 2.4.2.1, 2.4.2.4
   Deoxyinosine + phosphate <=> 2-Deoxy-D-ribose 1-phosphate + Hypoxanthine  (cytosol)
   Genes: DH47_RS18115 or DH47_RS07775

6. Purine-Nucleoside Phosphorylase (Inosine), EC 2.4.2.1, 2.4.2.15
   Inosine + phosphate <=> Hypoxanthine + alpha-D-Ribose 1-phosphate  (cytosol)
   Genes: DH47_RS18115 or DH47_RS07775

7. Purine-Nucleoside Phosphorylase (Guanosine), EC 2.4.2.1, 2.4.2.15
   Guanosine + phosphate <=> Guanine + alpha-D-Ribose 1-phosphate  (cytosol)
   Genes: DH47_RS18115 or DH47_RS07775

8. 5-Nucleotidase (IMP), EC 3.1.3.5, 3.1.3.99
   H2O + IMP => Inosine + phosphate  (cytosol)
   Genes: DH47_RS07270

9. xanthine phosphoribosyltransferase, EC 2.4.2.22, 2.4.2.8
   5-Phospho-alpha-D-ribose 1-diphosphate + Xanthine => Diphosphate + Xanthosine 5-phosphate  (cytosol)
   Genes: 931453.3.985.peg

10. Xanthine phosphoribosyltransferase, reversible, EC 2.4.2.22, 2.4.2.8
   Diphosphate + Xanthosine 5-phosphate <=> 5-Phospho-alpha-D-ribose 1-diphosphate + Xanthine  (cytosol)
   Genes: DH47_RS09840 or DH47_RS09265